# Cardiolipin Biosynthesis CL(8:0/11:0/a-21:0/i-21:0) (SMP0670857)

Organism: Rattus norvegicus
Category: Metabolite Pathway / Metabolic
Propagated by homology from SMP0228585

## Description
Cardiolipin (CL) is an important component of the inner mitochondrial membrane where it constitutes about 20% of the total lipid composition. It is essential for the optimal function of numerous enzymes that are involved in mitochondrial energy metabolism (Wikipedia). Cardiolipin biosynthesis occurs mainly in the mitochondria, but there also exists an alternative synthesis route for CDP-diacylglycerol that takes place in the endoplasmic reticulum. This second route may supplement this pathway. All membrane-localized enzymes are coloured dark green in the image. First, dihydroxyacetone phosphate (or glycerone phosphate) from glycolysis is used by the cytosolic enzyme glycerol-3-phosphate dehydrogenase [NAD(+)] to synthesize sn-glycerol 3-phosphate. Second, the mitochondrial outer membrane enzyme glycerol-3-phosphate acyltransferase esterifies an acyl-group to the sn-1 position of sn-glycerol 3-phosphate to form 1-acyl-sn-glycerol 3-phosphate (lysophosphatidic acid or LPA). Third, the enzyme 1-acyl-sn-glycerol-3-phosphate acyltransferase converts LPA into phosphatidic acid (PA or 1,2-diacyl-sn-glycerol 3-phosphate) by esterifying an acyl-group to the sn-2 position of the glycerol backbone. PA is then transferred to the inner mitochondrial membrane to continue cardiolipin synthesis. Fourth, magnesium-dependent phosphatidate cytidylyltransferase catalyzes the conversion of PA into CDP-diacylglycerol. Fifth, CDP-diacylglycerol--glycerol-3-phosphate 3-phosphatidyltransferase synthesizes phosphatidylglycerophosphate (PGP). Sixth, phosphatidylglycerophosphatase and protein-tyrosine phosphatase dephosphorylates PGP to form phosphatidylglycerol (PG). Last, cardiolipin synthase catalyzes the synthesis of cardiolipin by transferring a phosphatidyl group from a second CDP-diacylglycerol to PG. It requires a divalent metal cation cofactor.

## References
PMID 15057822, PMID 22673903, PMID 15489334, PMID 15632090